Organism: Homo sapiens

## Associated metabolites
PC(22:4(7Z,10Z,13Z,16Z)/20:5(5Z,8Z,10E,14Z,17Z)-OH(12)); PC(22:4(7Z,10Z,13Z,16Z)/20:5(5Z,8Z,11Z,14Z,16E)-OH(18)); PC(22:4(7Z,10Z,13Z,16Z)/20:5(5Z,8Z,11Z,14Z,16E)-OH(18R)); PC(22:4(7Z,10Z,13Z,16Z)/20:5(6E,8Z,11Z,14Z,17Z)-OH(5)); PC(22:4(7Z,10Z,13Z,16Z)/20:5(7Z,9Z,11E,13E,17Z)-3OH(5,6,15)); PC(22:4(7Z,10Z,13Z,16Z)/22:5(4Z,7Z,10Z,13Z,19Z)-O(16,17)); PC(22:4(7Z,10Z,13Z,16Z)/22:6(4Z,7Z,10Z,12E,16Z,19Z)-OH(14)); PC(22:4(7Z,10Z,13Z,16Z)/22:6(4Z,7Z,10Z,13E,15E,19Z)-OH(17)); PC(22:4(7Z,10Z,13Z,16Z)/22:6(4Z,7Z,11E,13Z,15E,19Z)-2OH(10S,17)); PC(22:4(7Z,10Z,13Z,16Z)/22:6(4Z,8Z,10Z,13Z,16Z,19Z)-OH(7)); PC(22:4(7Z,10Z,13Z,16Z)/22:6(5Z,7Z,10Z,13Z,16Z,19Z)-OH(4)); PC(22:4(7Z,10Z,13Z,16Z)/22:6(5Z,8E,10Z,13Z,15E,19Z)-2OH(7S, 17S)); PC(22:4(7Z,10Z,13Z,16Z)/5-iso PGF2VI); PC(22:4(7Z,10Z,13Z,16Z)/6 keto-PGF1alpha); PC(22:4(7Z,10Z,13Z,16Z)/LTE4); PC(22:4(7Z,10Z,13Z,16Z)/PGD1); PC(22:4(7Z,10Z,13Z,16Z)/PGD2); PC(22:4(7Z,10Z,13Z,16Z)/PGE1); PC(22:4(7Z,10Z,13Z,16Z)/PGE2); PC(22:4(7Z,10Z,13Z,16Z)/PGF1alpha); PC(22:4(7Z,10Z,13Z,16Z)/PGF2alpha); PC(22:4(7Z,10Z,13Z,16Z)/PGJ2); PC(22:4(7Z,10Z,13Z,16Z)/TXB2); PC(22:5(4Z,7Z,10Z,13Z,16Z)/18:1(12Z)-2OH(9,10)); PC(22:5(4Z,7Z,10Z,13Z,16Z)/18:1(12Z)-O(9S,10R)); PC(22:5(4Z,7Z,10Z,13Z,16Z)/18:1(9Z)-O(12,13)); PC(22:5(4Z,7Z,10Z,13Z,16Z)/18:2(10E,12Z)+=O(9)); PC(22:5(4Z,7Z,10Z,13Z,16Z)/18:2(9Z,11E)+=O(13)); PC(22:5(4Z,7Z,10Z,13Z,16Z)/18:3(10,12,15)-OH(9)); PC(22:5(4Z,7Z,10Z,13Z,16Z)/18:3(9,11,15)-OH(13)); PC(22:5(4Z,7Z,10Z,13Z,16Z)/20:3(5Z,11Z,14Z)-O(8,9)); PC(22:5(4Z,7Z,10Z,13Z,16Z)/20:3(5Z,8Z,11Z)-O(14R,15S)); PC(22:5(4Z,7Z,10Z,13Z,16Z)/20:3(5Z,8Z,14Z)-O(11S,12R)); PC(22:5(4Z,7Z,10Z,13Z,16Z)/20:3(6,8,11)-OH(5)); PC(22:5(4Z,7Z,10Z,13Z,16Z)/20:3(8Z,11Z,14Z)-2OH(5,6)); PC(22:5(4Z,7Z,10Z,13Z,16Z)/20:3(8Z,11Z,14Z)-O(5,6)); PC(22:5(4Z,7Z,10Z,13Z,16Z)/20:4(5E,8Z,12Z,14Z)-OH(11R)); PC(22:5(4Z,7Z,10Z,13Z,16Z)/20:4(5Z,7E,11Z,14Z)-OH(9)); PC(22:5(4Z,7Z,10Z,13Z,16Z)/20:4(5Z,8Z,10E,14Z)-OH(12S)); PC(22:5(4Z,7Z,10Z,13Z,16Z)/20:4(5Z,8Z,11Z,13E)+=O(15)); PC(22:5(4Z,7Z,10Z,13Z,16Z)/20:4(5Z,8Z,11Z,13E)-OH(15S)); PC(22:5(4Z,7Z,10Z,13Z,16Z)/20:4(5Z,8Z,11Z,14Z)-OH(16R)); PC(22:5(4Z,7Z,10Z,13Z,16Z)/20:4(5Z,8Z,11Z,14Z)-OH(17)); PC(22:5(4Z,7Z,10Z,13Z,16Z)/20:4(5Z,8Z,11Z,14Z)-OH(18R)); PC(22:5(4Z,7Z,10Z,13Z,16Z)/20:4(5Z,8Z,11Z,14Z)-OH(19S)); PC(22:5(4Z,7Z,10Z,13Z,16Z)/20:4(5Z,8Z,11Z,14Z)-OH(20)); PC(22:5(4Z,7Z,10Z,13Z,16Z)/20:4(6E,8Z,11Z,13E)-2OH(5S,15S)); PC(22:5(4Z,7Z,10Z,13Z,16Z)/20:4(6E,8Z,11Z,14Z)+=O(5)); PC(22:5(4Z,7Z,10Z,13Z,16Z)/20:4(6E,8Z,11Z,14Z)-OH(5S)); PC(22:5(4Z,7Z,10Z,13Z,16Z)/20:4(6Z,8E,10E,14Z)-2OH(5S,12R)); PC(22:5(4Z,7Z,10Z,13Z,16Z)/20:4(7E,9E,11Z,13E)-3OH(5S,6R,15S)); PC(22:5(4Z,7Z,10Z,13Z,16Z)/20:4(8Z,11Z,14Z,17Z)-2OH(5S,6R)); PC(22:5(4Z,7Z,10Z,13Z,16Z)/20:5(5Z,8Z,10E,14Z,17Z)-OH(12)); PC(22:5(4Z,7Z,10Z,13Z,16Z)/20:5(5Z,8Z,11Z,14Z,16E)-OH(18)); PC(22:5(4Z,7Z,10Z,13Z,16Z)/20:5(5Z,8Z,11Z,14Z,16E)-OH(18R)); PC(22:5(4Z,7Z,10Z,13Z,16Z)/20:5(6E,8Z,11Z,14Z,17Z)-OH(5)); PC(22:5(4Z,7Z,10Z,13Z,16Z)/20:5(7Z,9Z,11E,13E,17Z)-3OH(5,6,15)); PC(22:5(4Z,7Z,10Z,13Z,16Z)/22:5(4Z,7Z,10Z,13Z,19Z)-O(16,17)); PC(22:5(4Z,7Z,10Z,13Z,16Z)/22:6(4Z,7Z,10Z,12E,16Z,19Z)-OH(14)); PC(22:5(4Z,7Z,10Z,13Z,16Z)/22:6(4Z,7Z,10Z,13E,15E,19Z)-OH(17)); PC(22:5(4Z,7Z,10Z,13Z,16Z)/22:6(4Z,7Z,11E,13Z,15E,19Z)-2OH(10S,17)); PC(22:5(4Z,7Z,10Z,13Z,16Z)/22:6(4Z,8Z,10Z,13Z,16Z,19Z)-OH(7)); PC(22:5(4Z,7Z,10Z,13Z,16Z)/22:6(5Z,7Z,10Z,13Z,16Z,19Z)-OH(4)); PC(22:5(4Z,7Z,10Z,13Z,16Z)/22:6(5Z,8E,10Z,13Z,15E,19Z)-2OH(7S, 17S)); PC(22:5(4Z,7Z,10Z,13Z,16Z)/5-iso PGF2VI); PC(22:5(4Z,7Z,10Z,13Z,16Z)/6 keto-PGF1alpha); PC(22:5(4Z,7Z,10Z,13Z,16Z)/LTE4); PC(22:5(4Z,7Z,10Z,13Z,16Z)/PGD1); PC(22:5(4Z,7Z,10Z,13Z,16Z)/PGD2); PC(22:5(4Z,7Z,10Z,13Z,16Z)/PGE1); PC(22:5(4Z,7Z,10Z,13Z,16Z)/PGE2); PC(22:5(4Z,7Z,10Z,13Z,16Z)/PGF1alpha); PC(22:5(4Z,7Z,10Z,13Z,16Z)/PGF2alpha); PC(22:5(4Z,7Z,10Z,13Z,16Z)/PGJ2); PC(22:5(4Z,7Z,10Z,13Z,16Z)/TXB2); PC(22:5(4Z,7Z,10Z,13Z,19Z)-O(16,17)/14:0); PC(22:5(4Z,7Z,10Z,13Z,19Z)-O(16,17)/14:1(9Z)); PC(22:5(4Z,7Z,10Z,13Z,19Z)-O(16,17)/15:0); PC(22:5(4Z,7Z,10Z,13Z,19Z)-O(16,17)/16:0); PC(22:5(4Z,7Z,10Z,13Z,19Z)-O(16,17)/16:1(9Z)); PC(22:5(4Z,7Z,10Z,13Z,19Z)-O(16,17)/17:0); PC(22:5(4Z,7Z,10Z,13Z,19Z)-O(16,17)/18:0); PC(22:5(4Z,7Z,10Z,13Z,19Z)-O(16,17)/18:1(11Z)); PC(22:5(4Z,7Z,10Z,13Z,19Z)-O(16,17)/18:1(9Z)); PC(22:5(4Z,7Z,10Z,13Z,19Z)-O(16,17)/18:2(9Z,12Z)); PC(22:5(4Z,7Z,10Z,13Z,19Z)-O(16,17)/18:3(6Z,9Z,12Z)); PC(22:5(4Z,7Z,10Z,13Z,19Z)-O(16,17)/18:3(9Z,12Z,15Z)); PC(22:5(4Z,7Z,10Z,13Z,19Z)-O(16,17)/18:4(6Z,9Z,12Z,15Z)); PC(22:5(4Z,7Z,10Z,13Z,19Z)-O(16,17)/20:0); PC(22:5(4Z,7Z,10Z,13Z,19Z)-O(16,17)/20:1(11Z)); PC(22:5(4Z,7Z,10Z,13Z,19Z)-O(16,17)/20:2(11Z,14Z)); PC(22:5(4Z,7Z,10Z,13Z,19Z)-O(16,17)/20:3(5Z,8Z,11Z)); PC(22:5(4Z,7Z,10Z,13Z,19Z)-O(16,17)/20:3(8Z,11Z,14Z)); PC(22:5(4Z,7Z,10Z,13Z,19Z)-O(16,17)/20:4(5Z,8Z,11Z,14Z)); PC(22:5(4Z,7Z,10Z,13Z,19Z)-O(16,17)/20:4(8Z,11Z,14Z,17Z)); PC(22:5(4Z,7Z,10Z,13Z,19Z)-O(16,17)/20:5(5Z,8Z,11Z,14Z,17Z)); PC(22:5(4Z,7Z,10Z,13Z,19Z)-O(16,17)/22:0); PC(22:5(4Z,7Z,10Z,13Z,19Z)-O(16,17)/22:1(13Z)); PC(22:5(4Z,7Z,10Z,13Z,19Z)-O(16,17)/22:2(13Z,16Z)); PC(22:5(4Z,7Z,10Z,13Z,19Z)-O(16,17)/22:3(10Z,13Z,16Z)); PC(22:5(4Z,7Z,10Z,13Z,19Z)-O(16,17)/22:4(7Z,10Z,13Z,16Z)); PC(22:5(4Z,7Z,10Z,13Z,19Z)-O(16,17)/22:5(4Z,7Z,10Z,13Z,16Z)); PC(22:5(4Z,7Z,10Z,13Z,19Z)-O(16,17)/22:5(7Z,10Z,13Z,16Z,19Z)); PC(22:5(4Z,7Z,10Z,13Z,19Z)-O(16,17)/22:6(4Z,7Z,10Z,13Z,16Z,19Z)); PC(22:5(4Z,7Z,10Z,13Z,19Z)-O(16,17)/24:0); PC(22:5(4Z,7Z,10Z,13Z,19Z)-O(16,17)/24:1(15Z)); PC(22:5(4Z,7Z,10Z,13Z,19Z)-O(16,17)/2:0); PC(22:5(4Z,7Z,10Z,13Z,19Z)-O(16,17)/DiMe(11,3)); PC(22:5(4Z,7Z,10Z,13Z,19Z)-O(16,17)/DiMe(11,5)); PC(22:5(4Z,7Z,10Z,13Z,19Z)-O(16,17)/DiMe(13,5)); PC(22:5(4Z,7Z,10Z,13Z,19Z)-O(16,17)/DiMe(9,3)); PC(22:5(4Z,7Z,10Z,13Z,19Z)-O(16,17)/DiMe(9,5)); PC(22:5(4Z,7Z,10Z,13Z,19Z)-O(16,17)/P-16:0); PC(22:5(4Z,7Z,10Z,13Z,19Z)-O(16,17)/P-18:0); PC(22:5(4Z,7Z,10Z,13Z,19Z)-O(16,17)/P-18:1(11Z)); PC(22:5(4Z,7Z,10Z,13Z,19Z)-O(16,17)/P-18:1(9Z)); PC(22:5(7Z,10Z,13Z,16Z,19Z)/18:1(12Z)-2OH(9,10)); PC(22:5(7Z,10Z,13Z,16Z,19Z)/18:1(12Z)-O(9S,10R)); PC(22:5(7Z,10Z,13Z,16Z,19Z)/18:1(9Z)-O(12,13)); PC(22:5(7Z,10Z,13Z,16Z,19Z)/18:2(10E,12Z)+=O(9)); PC(22:5(7Z,10Z,13Z,16Z,19Z)/18:2(9Z,11E)+=O(13)); PC(22:5(7Z,10Z,13Z,16Z,19Z)/18:3(10,12,15)-OH(9)); PC(22:5(7Z,10Z,13Z,16Z,19Z)/18:3(9,11,15)-OH(13)); PC(22:5(7Z,10Z,13Z,16Z,19Z)/20:3(5Z,11Z,14Z)-O(8,9)); PC(22:5(7Z,10Z,13Z,16Z,19Z)/20:3(5Z,8Z,11Z)-O(14R,15S)); PC(22:5(7Z,10Z,13Z,16Z,19Z)/20:3(5Z,8Z,14Z)-O(11S,12R)); PC(22:5(7Z,10Z,13Z,16Z,19Z)/20:3(6,8,11)-OH(5)); PC(22:5(7Z,10Z,13Z,16Z,19Z)/20:3(8Z,11Z,14Z)-2OH(5,6)); PC(22:5(7Z,10Z,13Z,16Z,19Z)/20:3(8Z,11Z,14Z)-O(5,6)); PC(22:5(7Z,10Z,13Z,16Z,19Z)/20:4(5E,8Z,12Z,14Z)-OH(11R)); PC(22:5(7Z,10Z,13Z,16Z,19Z)/20:4(5Z,7E,11Z,14Z)-OH(9)); PC(22:5(7Z,10Z,13Z,16Z,19Z)/20:4(5Z,8Z,10E,14Z)-OH(12S)); PC(22:5(7Z,10Z,13Z,16Z,19Z)/20:4(5Z,8Z,11Z,13E)+=O(15)); PC(22:5(7Z,10Z,13Z,16Z,19Z)/20:4(5Z,8Z,11Z,13E)-OH(15S)); PC(22:5(7Z,10Z,13Z,16Z,19Z)/20:4(5Z,8Z,11Z,14Z)-OH(16R)); PC(22:5(7Z,10Z,13Z,16Z,19Z)/20:4(5Z,8Z,11Z,14Z)-OH(17)); PC(22:5(7Z,10Z,13Z,16Z,19Z)/20:4(5Z,8Z,11Z,14Z)-OH(18R)); PC(22:5(7Z,10Z,13Z,16Z,19Z)/20:4(5Z,8Z,11Z,14Z)-OH(19S)); PC(22:5(7Z,10Z,13Z,16Z,19Z)/20:4(5Z,8Z,11Z,14Z)-OH(20)); PC(22:5(7Z,10Z,13Z,16Z,19Z)/20:4(6E,8Z,11Z,13E)-2OH(5S,15S)); PC(22:5(7Z,10Z,13Z,16Z,19Z)/20:4(6E,8Z,11Z,14Z)+=O(5)); PC(22:5(7Z,10Z,13Z,16Z,19Z)/20:4(6E,8Z,11Z,14Z)-OH(5S)); PC(22:5(7Z,10Z,13Z,16Z,19Z)/20:4(6Z,8E,10E,14Z)-2OH(5S,12R)); PC(22:5(7Z,10Z,13Z,16Z,19Z)/20:4(7E,9E,11Z,13E)-3OH(5S,6R,15S)); PC(22:5(7Z,10Z,13Z,16Z,19Z)/20:4(8Z,11Z,14Z,17Z)-2OH(5S,6R)); PC(22:5(7Z,10Z,13Z,16Z,19Z)/20:5(5Z,8Z,10E,14Z,17Z)-OH(12)); PC(22:5(7Z,10Z,13Z,16Z,19Z)/20:5(5Z,8Z,11Z,14Z,16E)-OH(18)); PC(22:5(7Z,10Z,13Z,16Z,19Z)/20:5(5Z,8Z,11Z,14Z,16E)-OH(18R)); PC(22:5(7Z,10Z,13Z,16Z,19Z)/20:5(6E,8Z,11Z,14Z,17Z)-OH(5)); PC(22:5(7Z,10Z,13Z,16Z,19Z)/20:5(7Z,9Z,11E,13E,17Z)-3OH(5,6,15)); PC(22:5(7Z,10Z,13Z,16Z,19Z)/22:5(4Z,7Z,10Z,13Z,19Z)-O(16,17)); PC(22:5(7Z,10Z,13Z,16Z,19Z)/22:6(4Z,7Z,10Z,12E,16Z,19Z)-OH(14)); PC(22:5(7Z,10Z,13Z,16Z,19Z)/22:6(4Z,7Z,10Z,13E,15E,19Z)-OH(17)); PC(22:5(7Z,10Z,13Z,16Z,19Z)/22:6(4Z,7Z,11E,13Z,15E,19Z)-2OH(10S,17)); PC(22:5(7Z,10Z,13Z,16Z,19Z)/22:6(4Z,8Z,10Z,13Z,16Z,19Z)-OH(7)); PC(22:5(7Z,10Z,13Z,16Z,19Z)/22:6(5Z,7Z,10Z,13Z,16Z,19Z)-OH(4)); PC(22:5(7Z,10Z,13Z,16Z,19Z)/22:6(5Z,8E,10Z,13Z,15E,19Z)-2OH(7S, 17S)); PC(22:5(7Z,10Z,13Z,16Z,19Z)/5-iso PGF2VI); PC(22:5(7Z,10Z,13Z,16Z,19Z)/6 keto-PGF1alpha); PC(22:5(7Z,10Z,13Z,16Z,19Z)/LTE4); PC(22:5(7Z,10Z,13Z,16Z,19Z)/PGD1); PC(22:5(7Z,10Z,13Z,16Z,19Z)/PGD2); PC(22:5(7Z,10Z,13Z,16Z,19Z)/PGE1); PC(22:5(7Z,10Z,13Z,16Z,19Z)/PGE2); PC(22:5(7Z,10Z,13Z,16Z,19Z)/PGF1alpha); PC(22:5(7Z,10Z,13Z,16Z,19Z)/PGF2alpha); PC(22:5(7Z,10Z,13Z,16Z,19Z)/PGJ2); PC(22:5(7Z,10Z,13Z,16Z,19Z)/TXB2); PC(22:6(4Z,7Z,10Z,12E,16Z,19Z)-OH(14)/14:0); PC(22:6(4Z,7Z,10Z,12E,16Z,19Z)-OH(14)/14:1(9Z)); PC(22:6(4Z,7Z,10Z,12E,16Z,19Z)-OH(14)/15:0); PC(22:6(4Z,7Z,10Z,12E,16Z,19Z)-OH(14)/16:0); PC(22:6(4Z,7Z,10Z,12E,16Z,19Z)-OH(14)/16:1(9Z)); PC(22:6(4Z,7Z,10Z,12E,16Z,19Z)-OH(14)/17:0); PC(22:6(4Z,7Z,10Z,12E,16Z,19Z)-OH(14)/18:0); PC(22:6(4Z,7Z,10Z,12E,16Z,19Z)-OH(14)/18:1(11Z)); PC(22:6(4Z,7Z,10Z,12E,16Z,19Z)-OH(14)/18:1(9Z)); PC(22:6(4Z,7Z,10Z,12E,16Z,19Z)-OH(14)/18:2(9Z,12Z)); PC(22:6(4Z,7Z,10Z,12E,16Z,19Z)-OH(14)/18:3(6Z,9Z,12Z)); PC(22:6(4Z,7Z,10Z,12E,16Z,19Z)-OH(14)/18:3(9Z,12Z,15Z)); PC(22:6(4Z,7Z,10Z,12E,16Z,19Z)-OH(14)/18:4(6Z,9Z,12Z,15Z)); PC(22:6(4Z,7Z,10Z,12E,16Z,19Z)-OH(14)/20:0); PC(22:6(4Z,7Z,10Z,12E,16Z,19Z)-OH(14)/20:1(11Z)); PC(22:6(4Z,7Z,10Z,12E,16Z,19Z)-OH(14)/20:2(11Z,14Z)); PC(22:6(4Z,7Z,10Z,12E,16Z,19Z)-OH(14)/20:3(5Z,8Z,11Z)); PC(22:6(4Z,7Z,10Z,12E,16Z,19Z)-OH(14)/20:3(8Z,11Z,14Z)); PC(22:6(4Z,7Z,10Z,12E,16Z,19Z)-OH(14)/20:4(5Z,8Z,11Z,14Z)); PC(22:6(4Z,7Z,10Z,12E,16Z,19Z)-OH(14)/20:4(8Z,11Z,14Z,17Z)); PC(22:6(4Z,7Z,10Z,12E,16Z,19Z)-OH(14)/20:5(5Z,8Z,11Z,14Z,17Z)); PC(22:6(4Z,7Z,10Z,12E,16Z,19Z)-OH(14)/22:0); PC(22:6(4Z,7Z,10Z,12E,16Z,19Z)-OH(14)/22:1(13Z)); PC(22:6(4Z,7Z,10Z,12E,16Z,19Z)-OH(14)/22:2(13Z,16Z)); PC(22:6(4Z,7Z,10Z,12E,16Z,19Z)-OH(14)/22:3(10Z,13Z,16Z)); PC(22:6(4Z,7Z,10Z,12E,16Z,19Z)-OH(14)/22:4(7Z,10Z,13Z,16Z)); PC(22:6(4Z,7Z,10Z,12E,16Z,19Z)-OH(14)/22:5(4Z,7Z,10Z,13Z,16Z)); PC(22:6(4Z,7Z,10Z,12E,16Z,19Z)-OH(14)/22:5(7Z,10Z,13Z,16Z,19Z)); PC(22:6(4Z,7Z,10Z,12E,16Z,19Z)-OH(14)/22:6(4Z,7Z,10Z,13Z,16Z,19Z)); PC(22:6(4Z,7Z,10Z,12E,16Z,19Z)-OH(14)/24:0); PC(22:6(4Z,7Z,10Z,12E,16Z,19Z)-OH(14)/24:1(15Z)); PC(22:6(4Z,7Z,10Z,12E,16Z,19Z)-OH(14)/2:0); PC(22:6(4Z,7Z,10Z,12E,16Z,19Z)-OH(14)/DiMe(11,3)); PC(22:6(4Z,7Z,10Z,12E,16Z,19Z)-OH(14)/DiMe(13,5)); PC(22:6(4Z,7Z,10Z,12E,16Z,19Z)-OH(14)/DiMe(9,3)); PC(22:6(4Z,7Z,10Z,12E,16Z,19Z)-OH(14)/DiMe(9,5)); PC(22:6(4Z,7Z,10Z,12E,16Z,19Z)-OH(14)/P-16:0); PC(22:6(4Z,7Z,10Z,12E,16Z,19Z)-OH(14)/P-18:0); PC(22:6(4Z,7Z,10Z,12E,16Z,19Z)-OH(14)/P-18:1(11Z)); PC(22:6(4Z,7Z,10Z,12E,16Z,19Z)-OH(14)/P-18:1(9Z)); PC(22:6(4Z,7Z,10Z,13E,15E,19Z)-OH(17)/14:0); PC(22:6(4Z,7Z,10Z,13E,15E,19Z)-OH(17)/14:1(9Z)); PC(22:6(4Z,7Z,10Z,13E,15E,19Z)-OH(17)/15:0); PC(22:6(4Z,7Z,10Z,13E,15E,19Z)-OH(17)/16:0); PC(22:6(4Z,7Z,10Z,13E,15E,19Z)-OH(17)/16:1(9Z)); PC(22:6(4Z,7Z,10Z,13E,15E,19Z)-OH(17)/17:0); PC(22:6(4Z,7Z,10Z,13E,15E,19Z)-OH(17)/18:0); PC(22:6(4Z,7Z,10Z,13E,15E,19Z)-OH(17)/18:1(11Z)); PC(22:6(4Z,7Z,10Z,13E,15E,19Z)-OH(17)/18:1(9Z)); PC(22:6(4Z,7Z,10Z,13E,15E,19Z)-OH(17)/18:2(9Z,12Z)); PC(22:6(4Z,7Z,10Z,13E,15E,19Z)-OH(17)/18:3(6Z,9Z,12Z)); PC(22:6(4Z,7Z,10Z,13E,15E,19Z)-OH(17)/18:3(9Z,12Z,15Z)); PC(22:6(4Z,7Z,10Z,13E,15E,19Z)-OH(17)/18:4(6Z,9Z,12Z,15Z)); PC(22:6(4Z,7Z,10Z,13E,15E,19Z)-OH(17)/20:0); PC(22:6(4Z,7Z,10Z,13E,15E,19Z)-OH(17)/20:1(11Z)); PC(22:6(4Z,7Z,10Z,13E,15E,19Z)-OH(17)/20:2(11Z,14Z)); PC(22:6(4Z,7Z,10Z,13E,15E,19Z)-OH(17)/20:3(5Z,8Z,11Z)); PC(22:6(4Z,7Z,10Z,13E,15E,19Z)-OH(17)/20:3(8Z,11Z,14Z)); PC(22:6(4Z,7Z,10Z,13E,15E,19Z)-OH(17)/20:4(5Z,8Z,11Z,14Z)); PC(22:6(4Z,7Z,10Z,13E,15E,19Z)-OH(17)/20:4(8Z,11Z,14Z,17Z)); PC(22:6(4Z,7Z,10Z,13E,15E,19Z)-OH(17)/20:5(5Z,8Z,11Z,14Z,17Z)); PC(22:6(4Z,7Z,10Z,13E,15E,19Z)-OH(17)/22:0); PC(22:6(4Z,7Z,10Z,13E,15E,19Z)-OH(17)/22:1(13Z)); PC(22:6(4Z,7Z,10Z,13E,15E,19Z)-OH(17)/22:2(13Z,16Z)); PC(22:6(4Z,7Z,10Z,13E,15E,19Z)-OH(17)/22:3(10Z,13Z,16Z)); PC(22:6(4Z,7Z,10Z,13E,15E,19Z)-OH(17)/22:4(7Z,10Z,13Z,16Z)); PC(22:6(4Z,7Z,10Z,13E,15E,19Z)-OH(17)/22:5(4Z,7Z,10Z,13Z,16Z)); PC(22:6(4Z,7Z,10Z,13E,15E,19Z)-OH(17)/22:5(7Z,10Z,13Z,16Z,19Z)); PC(22:6(4Z,7Z,10Z,13E,15E,19Z)-OH(17)/22:6(4Z,7Z,10Z,13Z,16Z,19Z)); PC(22:6(4Z,7Z,10Z,13E,15E,19Z)-OH(17)/24:0); PC(22:6(4Z,7Z,10Z,13E,15E,19Z)-OH(17)/24:1(15Z)); PC(22:6(4Z,7Z,10Z,13E,15E,19Z)-OH(17)/2:0); PC(22:6(4Z,7Z,10Z,13E,15E,19Z)-OH(17)/DiMe(11,3)); PC(22:6(4Z,7Z,10Z,13E,15E,19Z)-OH(17)/DiMe(11,5)); PC(22:6(4Z,7Z,10Z,13E,15E,19Z)-OH(17)/DiMe(13,5)); PC(22:6(4Z,7Z,10Z,13E,15E,19Z)-OH(17)/DiMe(9,3)); PC(22:6(4Z,7Z,10Z,13E,15E,19Z)-OH(17)/DiMe(9,5)); PC(22:6(4Z,7Z,10Z,13E,15E,19Z)-OH(17)/P-16:0); PC(22:6(4Z,7Z,10Z,13E,15E,19Z)-OH(17)/P-18:0); PC(22:6(4Z,7Z,10Z,13E,15E,19Z)-OH(17)/P-18:1(11Z)); PC(22:6(4Z,7Z,10Z,13E,15E,19Z)-OH(17)/P-18:1(9Z)); PC(22:6(4Z,7Z,10Z,13Z,16Z,19Z)/18:1(12Z)-2OH(9,10)); PC(22:6(4Z,7Z,10Z,13Z,16Z,19Z)/18:1(12Z)-O(9S,10R)); PC(22:6(4Z,7Z,10Z,13Z,16Z,19Z)/18:1(9Z)-O(12,13)); PC(22:6(4Z,7Z,10Z,13Z,16Z,19Z)/18:2(10E,12Z)+=O(9)); PC(22:6(4Z,7Z,10Z,13Z,16Z,19Z)/18:2(9Z,11E)+=O(13)); PC(22:6(4Z,7Z,10Z,13Z,16Z,19Z)/18:3(10,12,15)-OH(9)); PC(22:6(4Z,7Z,10Z,13Z,16Z,19Z)/18:3(9,11,15)-OH(13)); PC(22:6(4Z,7Z,10Z,13Z,16Z,19Z)/20:3(5Z,11Z,14Z)-O(8,9)); PC(22:6(4Z,7Z,10Z,13Z,16Z,19Z)/20:3(5Z,8Z,11Z)-O(14R,15S)); PC(22:6(4Z,7Z,10Z,13Z,16Z,19Z)/20:3(5Z,8Z,14Z)-O(11S,12R)); PC(22:6(4Z,7Z,10Z,13Z,16Z,19Z)/20:3(6,8,11)-OH(5)); PC(22:6(4Z,7Z,10Z,13Z,16Z,19Z)/20:3(8Z,11Z,14Z)-2OH(5,6)); PC(22:6(4Z,7Z,10Z,13Z,16Z,19Z)/20:3(8Z,11Z,14Z)-O(5,6)); PC(22:6(4Z,7Z,10Z,13Z,16Z,19Z)/20:4(5E,8Z,12Z,14Z)-OH(11R)); PC(22:6(4Z,7Z,10Z,13Z,16Z,19Z)/20:4(5Z,7E,11Z,14Z)-OH(9)); PC(22:6(4Z,7Z,10Z,13Z,16Z,19Z)/20:4(5Z,8Z,10E,14Z)-OH(12S)); PC(22:6(4Z,7Z,10Z,13Z,16Z,19Z)/20:4(5Z,8Z,11Z,13E)+=O(15)); PC(22:6(4Z,7Z,10Z,13Z,16Z,19Z)/20:4(5Z,8Z,11Z,13E)-OH(15S)); PC(22:6(4Z,7Z,10Z,13Z,16Z,19Z)/20:4(5Z,8Z,11Z,14Z)-OH(16R)); PC(22:6(4Z,7Z,10Z,13Z,16Z,19Z)/20:4(5Z,8Z,11Z,14Z)-OH(17)); PC(22:6(4Z,7Z,10Z,13Z,16Z,19Z)/20:4(5Z,8Z,11Z,14Z)-OH(18R)); PC(22:6(4Z,7Z,10Z,13Z,16Z,19Z)/20:4(5Z,8Z,11Z,14Z)-OH(19S)); PC(22:6(4Z,7Z,10Z,13Z,16Z,19Z)/20:4(5Z,8Z,11Z,14Z)-OH(20)); PC(22:6(4Z,7Z,10Z,13Z,16Z,19Z)/20:4(6E,8Z,11Z,13E)-2OH(5S,15S)); PC(22:6(4Z,7Z,10Z,13Z,16Z,19Z)/20:4(6E,8Z,11Z,14Z)+=O(5)); PC(22:6(4Z,7Z,10Z,13Z,16Z,19Z)/20:4(6E,8Z,11Z,14Z)-OH(5S)); PC(22:6(4Z,7Z,10Z,13Z,16Z,19Z)/20:4(6Z,8E,10E,14Z)-2OH(5S,12R)); PC(22:6(4Z,7Z,10Z,13Z,16Z,19Z)/20:4(7E,9E,11Z,13E)-3OH(5S,6R,15S)); PC(22:6(4Z,7Z,10Z,13Z,16Z,19Z)/20:4(8Z,11Z,14Z,17Z)-2OH(5S,6R)); PC(22:6(4Z,7Z,10Z,13Z,16Z,19Z)/20:5(5Z,8Z,10E,14Z,17Z)-OH(12)); PC(22:6(4Z,7Z,10Z,13Z,16Z,19Z)/20:5(5Z,8Z,11Z,14Z,16E)-OH(18)); PC(22:6(4Z,7Z,10Z,13Z,16Z,19Z)/20:5(5Z,8Z,11Z,14Z,16E)-OH(18R)); PC(22:6(4Z,7Z,10Z,13Z,16Z,19Z)/20:5(6E,8Z,11Z,14Z,17Z)-OH(5)); PC(22:6(4Z,7Z,10Z,13Z,16Z,19Z)/20:5(7Z,9Z,11E,13E,17Z)-3OH(5,6,15)); PC(22:6(4Z,7Z,10Z,13Z,16Z,19Z)/22:5(4Z,7Z,10Z,13Z,19Z)-O(16,17)); PC(22:6(4Z,7Z,10Z,13Z,16Z,19Z)/22:6(4Z,7Z,10Z,12E,16Z,19Z)-OH(14)); PC(22:6(4Z,7Z,10Z,13Z,16Z,19Z)/22:6(4Z,7Z,10Z,13E,15E,19Z)-OH(17)); PC(22:6(4Z,7Z,10Z,13Z,16Z,19Z)/22:6(4Z,7Z,11E,13Z,15E,19Z)-2OH(10S,17)); PC(22:6(4Z,7Z,10Z,13Z,16Z,19Z)/22:6(4Z,8Z,10Z,13Z,16Z,19Z)-OH(7)); PC(22:6(4Z,7Z,10Z,13Z,16Z,19Z)/22:6(5Z,7Z,10Z,13Z,16Z,19Z)-OH(4)); PC(22:6(4Z,7Z,10Z,13Z,16Z,19Z)/22:6(5Z,8E,10Z,13Z,15E,19Z)-2OH(7S, 17S)); PC(22:6(4Z,7Z,10Z,13Z,16Z,19Z)/5-iso PGF2VI); PC(22:6(4Z,7Z,10Z,13Z,16Z,19Z)/6 keto-PGF1alpha); PC(22:6(4Z,7Z,10Z,13Z,16Z,19Z)/LTE4); PC(22:6(4Z,7Z,10Z,13Z,16Z,19Z)/PGD1); PC(22:6(4Z,7Z,10Z,13Z,16Z,19Z)/PGD2); PC(22:6(4Z,7Z,10Z,13Z,16Z,19Z)/PGE1); PC(22:6(4Z,7Z,10Z,13Z,16Z,19Z)/PGE2); PC(22:6(4Z,7Z,10Z,13Z,16Z,19Z)/PGF1alpha); PC(22:6(4Z,7Z,10Z,13Z,16Z,19Z)/PGF2alpha); PC(22:6(4Z,7Z,10Z,13Z,16Z,19Z)/PGJ2); PC(22:6(4Z,7Z,10Z,13Z,16Z,19Z)/TXB2); PC(22:6(4Z,7Z,11E,13Z,15E,19Z)-2OH(10S,17)/14:0); PC(22:6(4Z,7Z,11E,13Z,15E,19Z)-2OH(10S,17)/14:1(9Z)); PC(22:6(4Z,7Z,11E,13Z,15E,19Z)-2OH(10S,17)/15:0); PC(22:6(4Z,7Z,11E,13Z,15E,19Z)-2OH(10S,17)/16:0); PC(22:6(4Z,7Z,11E,13Z,15E,19Z)-2OH(10S,17)/16:1(9Z)); PC(22:6(4Z,7Z,11E,13Z,15E,19Z)-2OH(10S,17)/17:0); PC(22:6(4Z,7Z,11E,13Z,15E,19Z)-2OH(10S,17)/18:0); PC(22:6(4Z,7Z,11E,13Z,15E,19Z)-2OH(10S,17)/18:1(11Z)); PC(22:6(4Z,7Z,11E,13Z,15E,19Z)-2OH(10S,17)/18:1(9Z)); PC(22:6(4Z,7Z,11E,13Z,15E,19Z)-2OH(10S,17)/18:2(9Z,12Z)); PC(22:6(4Z,7Z,11E,13Z,15E,19Z)-2OH(10S,17)/18:3(6Z,9Z,12Z)); PC(22:6(4Z,7Z,11E,13Z,15E,19Z)-2OH(10S,17)/18:3(9Z,12Z,15Z)); PC(22:6(4Z,7Z,11E,13Z,15E,19Z)-2OH(10S,17)/18:4(6Z,9Z,12Z,15Z)); PC(22:6(4Z,7Z,11E,13Z,15E,19Z)-2OH(10S,17)/20:0); PC(22:6(4Z,7Z,11E,13Z,15E,19Z)-2OH(10S,17)/20:1(11Z)); PC(22:6(4Z,7Z,11E,13Z,15E,19Z)-2OH(10S,17)/20:2(11Z,14Z)); PC(22:6(4Z,7Z,11E,13Z,15E,19Z)-2OH(10S,17)/20:3(5Z,8Z,11Z)); PC(22:6(4Z,7Z,11E,13Z,15E,19Z)-2OH(10S,17)/20:3(8Z,11Z,14Z)); PC(22:6(4Z,7Z,11E,13Z,15E,19Z)-2OH(10S,17)/20:4(5Z,8Z,11Z,14Z)); PC(22:6(4Z,7Z,11E,13Z,15E,19Z)-2OH(10S,17)/20:4(8Z,11Z,14Z,17Z)); PC(22:6(4Z,7Z,11E,13Z,15E,19Z)-2OH(10S,17)/20:5(5Z,8Z,11Z,14Z,17Z)); PC(22:6(4Z,7Z,11E,13Z,15E,19Z)-2OH(10S,17)/22:0); PC(22:6(4Z,7Z,11E,13Z,15E,19Z)-2OH(10S,17)/22:1(13Z)); PC(22:6(4Z,7Z,11E,13Z,15E,19Z)-2OH(10S,17)/22:2(13Z,16Z)); PC(22:6(4Z,7Z,11E,13Z,15E,19Z)-2OH(10S,17)/22:3(10Z,13Z,16Z)); PC(22:6(4Z,7Z,11E,13Z,15E,19Z)-2OH(10S,17)/22:4(7Z,10Z,13Z,16Z)); PC(22:6(4Z,7Z,11E,13Z,15E,19Z)-2OH(10S,17)/22:5(4Z,7Z,10Z,13Z,16Z)); PC(22:6(4Z,7Z,11E,13Z,15E,19Z)-2OH(10S,17)/22:5(7Z,10Z,13Z,16Z,19Z)); PC(22:6(4Z,7Z,11E,13Z,15E,19Z)-2OH(10S,17)/22:6(4Z,7Z,10Z,13Z,16Z,19Z)); PC(22:6(4Z,7Z,11E,13Z,15E,19Z)-2OH(10S,17)/24:0); PC(22:6(4Z,7Z,11E,13Z,15E,19Z)-2OH(10S,17)/24:1(15Z)); PC(22:6(4Z,7Z,11E,13Z,15E,19Z)-2OH(10S,17)/2:0); PC(22:6(4Z,7Z,11E,13Z,15E,19Z)-2OH(10S,17)/DiMe(11,3)); PC(22:6(4Z,7Z,11E,13Z,15E,19Z)-2OH(10S,17)/DiMe(11,5)); PC(22:6(4Z,7Z,11E,13Z,15E,19Z)-2OH(10S,17)/DiMe(13,5)); PC(22:6(4Z,7Z,11E,13Z,15E,19Z)-2OH(10S,17)/DiMe(9,3)); PC(22:6(4Z,7Z,11E,13Z,15E,19Z)-2OH(10S,17)/DiMe(9,5)); PC(22:6(4Z,7Z,11E,13Z,15E,19Z)-2OH(10S,17)/P-16:0); PC(22:6(4Z,7Z,11E,13Z,15E,19Z)-2OH(10S,17)/P-18:0); PC(22:6(4Z,7Z,11E,13Z,15E,19Z)-2OH(10S,17)/P-18:1(11Z)); PC(22:6(4Z,7Z,11E,13Z,15E,19Z)-2OH(10S,17)/P-18:1(9Z)); PC(22:6(4Z,8Z,10Z,13Z,16Z,19Z)-OH(7)/14:0); PC(22:6(4Z,8Z,10Z,13Z,16Z,19Z)-OH(7)/14:1(9Z)); PC(22:6(4Z,8Z,10Z,13Z,16Z,19Z)-OH(7)/15:0); PC(22:6(4Z,8Z,10Z,13Z,16Z,19Z)-OH(7)/16:0); PC(22:6(4Z,8Z,10Z,13Z,16Z,19Z)-OH(7)/16:1(9Z)); PC(22:6(4Z,8Z,10Z,13Z,16Z,19Z)-OH(7)/17:0); PC(22:6(4Z,8Z,10Z,13Z,16Z,19Z)-OH(7)/18:0); PC(22:6(4Z,8Z,10Z,13Z,16Z,19Z)-OH(7)/18:1(11Z)); PC(22:6(4Z,8Z,10Z,13Z,16Z,19Z)-OH(7)/18:1(9Z)); PC(22:6(4Z,8Z,10Z,13Z,16Z,19Z)-OH(7)/18:2(9Z,12Z)); PC(22:6(4Z,8Z,10Z,13Z,16Z,19Z)-OH(7)/18:3(6Z,9Z,12Z)); PC(22:6(4Z,8Z,10Z,13Z,16Z,19Z)-OH(7)/18:3(9Z,12Z,15Z)); PC(22:6(4Z,8Z,10Z,13Z,16Z,19Z)-OH(7)/18:4(6Z,9Z,12Z,15Z)); PC(22:6(4Z,8Z,10Z,13Z,16Z,19Z)-OH(7)/20:0); PC(22:6(4Z,8Z,10Z,13Z,16Z,19Z)-OH(7)/20:1(11Z)); PC(22:6(4Z,8Z,10Z,13Z,16Z,19Z)-OH(7)/20:2(11Z,14Z)); PC(22:6(4Z,8Z,10Z,13Z,16Z,19Z)-OH(7)/20:3(5Z,8Z,11Z)); PC(22:6(4Z,8Z,10Z,13Z,16Z,19Z)-OH(7)/20:3(8Z,11Z,14Z)); PC(22:6(4Z,8Z,10Z,13Z,16Z,19Z)-OH(7)/20:4(5Z,8Z,11Z,14Z)); PC(22:6(4Z,8Z,10Z,13Z,16Z,19Z)-OH(7)/20:4(8Z,11Z,14Z,17Z)); PC(22:6(4Z,8Z,10Z,13Z,16Z,19Z)-OH(7)/20:5(5Z,8Z,11Z,14Z,17Z)); PC(22:6(4Z,8Z,10Z,13Z,16Z,19Z)-OH(7)/22:0); PC(22:6(4Z,8Z,10Z,13Z,16Z,19Z)-OH(7)/22:1(13Z)); PC(22:6(4Z,8Z,10Z,13Z,16Z,19Z)-OH(7)/22:2(13Z,16Z)); PC(22:6(4Z,8Z,10Z,13Z,16Z,19Z)-OH(7)/22:3(10Z,13Z,16Z)); PC(22:6(4Z,8Z,10Z,13Z,16Z,19Z)-OH(7)/22:4(7Z,10Z,13Z,16Z)); PC(22:6(4Z,8Z,10Z,13Z,16Z,19Z)-OH(7)/22:5(4Z,7Z,10Z,13Z,16Z)); PC(22:6(4Z,8Z,10Z,13Z,16Z,19Z)-OH(7)/22:5(7Z,10Z,13Z,16Z,19Z)); PC(22:6(4Z,8Z,10Z,13Z,16Z,19Z)-OH(7)/22:6(4Z,7Z,10Z,13Z,16Z,19Z)); PC(22:6(4Z,8Z,10Z,13Z,16Z,19Z)-OH(7)/24:0); PC(22:6(4Z,8Z,10Z,13Z,16Z,19Z)-OH(7)/24:1(15Z)); PC(22:6(4Z,8Z,10Z,13Z,16Z,19Z)-OH(7)/2:0); PC(22:6(4Z,8Z,10Z,13Z,16Z,19Z)-OH(7)/DiMe(11,3)); PC(22:6(4Z,8Z,10Z,13Z,16Z,19Z)-OH(7)/DiMe(11,5)); PC(22:6(4Z,8Z,10Z,13Z,16Z,19Z)-OH(7)/DiMe(13,5)); PC(22:6(4Z,8Z,10Z,13Z,16Z,19Z)-OH(7)/DiMe(9,3)); PC(22:6(4Z,8Z,10Z,13Z,16Z,19Z)-OH(7)/DiMe(9,5)); PC(22:6(4Z,8Z,10Z,13Z,16Z,19Z)-OH(7)/P-16:0); PC(22:6(4Z,8Z,10Z,13Z,16Z,19Z)-OH(7)/P-18:0); PC(22:6(4Z,8Z,10Z,13Z,16Z,19Z)-OH(7)/P-18:1(11Z)); PC(22:6(4Z,8Z,10Z,13Z,16Z,19Z)-OH(7)/P-18:1(9Z)); PC(22:6(5Z,7Z,10Z,13Z,16Z,19Z)-OH(4)/14:0); PC(22:6(5Z,7Z,10Z,13Z,16Z,19Z)-OH(4)/14:1(9Z)); PC(22:6(5Z,7Z,10Z,13Z,16Z,19Z)-OH(4)/15:0); PC(22:6(5Z,7Z,10Z,13Z,16Z,19Z)-OH(4)/16:0); PC(22:6(5Z,7Z,10Z,13Z,16Z,19Z)-OH(4)/16:1(9Z)); PC(22:6(5Z,7Z,10Z,13Z,16Z,19Z)-OH(4)/17:0); PC(22:6(5Z,7Z,10Z,13Z,16Z,19Z)-OH(4)/18:0); PC(22:6(5Z,7Z,10Z,13Z,16Z,19Z)-OH(4)/18:1(11Z)); PC(22:6(5Z,7Z,10Z,13Z,16Z,19Z)-OH(4)/18:1(9Z)); PC(22:6(5Z,7Z,10Z,13Z,16Z,19Z)-OH(4)/18:2(9Z,12Z)); PC(22:6(5Z,7Z,10Z,13Z,16Z,19Z)-OH(4)/18:3(6Z,9Z,12Z)); PC(22:6(5Z,7Z,10Z,13Z,16Z,19Z)-OH(4)/18:3(9Z,12Z,15Z)); PC(22:6(5Z,7Z,10Z,13Z,16Z,19Z)-OH(4)/18:4(6Z,9Z,12Z,15Z)); PC(22:6(5Z,7Z,10Z,13Z,16Z,19Z)-OH(4)/20:0); PC(22:6(5Z,7Z,10Z,13Z,16Z,19Z)-OH(4)/20:1(11Z)); PC(22:6(5Z,7Z,10Z,13Z,16Z,19Z)-OH(4)/20:2(11Z,14Z)); PC(22:6(5Z,7Z,10Z,13Z,16Z,19Z)-OH(4)/20:3(5Z,8Z,11Z)); PC(22:6(5Z,7Z,10Z,13Z,16Z,19Z)-OH(4)/20:3(8Z,11Z,14Z)); PC(22:6(5Z,7Z,10Z,13Z,16Z,19Z)-OH(4)/20:4(5Z,8Z,11Z,14Z)); PC(22:6(5Z,7Z,10Z,13Z,16Z,19Z)-OH(4)/20:4(8Z,11Z,14Z,17Z)); PC(22:6(5Z,7Z,10Z,13Z,16Z,19Z)-OH(4)/20:5(5Z,8Z,11Z,14Z,17Z)); PC(22:6(5Z,7Z,10Z,13Z,16Z,19Z)-OH(4)/22:0); PC(22:6(5Z,7Z,10Z,13Z,16Z,19Z)-OH(4)/22:1(13Z)); PC(22:6(5Z,7Z,10Z,13Z,16Z,19Z)-OH(4)/22:2(13Z,16Z)); PC(22:6(5Z,7Z,10Z,13Z,16Z,19Z)-OH(4)/22:3(10Z,13Z,16Z)); PC(22:6(5Z,7Z,10Z,13Z,16Z,19Z)-OH(4)/22:4(7Z,10Z,13Z,16Z)); PC(22:6(5Z,7Z,10Z,13Z,16Z,19Z)-OH(4)/22:5(4Z,7Z,10Z,13Z,16Z)); PC(22:6(5Z,7Z,10Z,13Z,16Z,19Z)-OH(4)/22:5(7Z,10Z,13Z,16Z,19Z)); PC(22:6(5Z,7Z,10Z,13Z,16Z,19Z)-OH(4)/22:6(4Z,7Z,10Z,13Z,16Z,19Z)); PC(22:6(5Z,7Z,10Z,13Z,16Z,19Z)-OH(4)/24:0); PC(22:6(5Z,7Z,10Z,13Z,16Z,19Z)-OH(4)/24:1(15Z)); PC(22:6(5Z,7Z,10Z,13Z,16Z,19Z)-OH(4)/2:0); PC(22:6(5Z,7Z,10Z,13Z,16Z,19Z)-OH(4)/DiMe(11,3)); PC(22:6(5Z,7Z,10Z,13Z,16Z,19Z)-OH(4)/DiMe(11,5)); PC(22:6(5Z,7Z,10Z,13Z,16Z,19Z)-OH(4)/DiMe(13,5)); PC(22:6(5Z,7Z,10Z,13Z,16Z,19Z)-OH(4)/DiMe(9,3)); PC(22:6(5Z,7Z,10Z,13Z,16Z,19Z)-OH(4)/DiMe(9,5)); PC(22:6(5Z,7Z,10Z,13Z,16Z,19Z)-OH(4)/P-16:0); PC(22:6(5Z,7Z,10Z,13Z,16Z,19Z)-OH(4)/P-18:0); PC(22:6(5Z,7Z,10Z,13Z,16Z,19Z)-OH(4)/P-18:1(11Z)); PC(22:6(5Z,7Z,10Z,13Z,16Z,19Z)-OH(4)/P-18:1(9Z)); PC(22:6(5Z,8E,10Z,13Z,15E,19Z)-2OH(7S, 17S)/14:0); PC(22:6(5Z,8E,10Z,13Z,15E,19Z)-2OH(7S, 17S)/14:1(9Z)); PC(22:6(5Z,8E,10Z,13Z,15E,19Z)-2OH(7S, 17S)/15:0); PC(22:6(5Z,8E,10Z,13Z,15E,19Z)-2OH(7S, 17S)/16:0); PC(22:6(5Z,8E,10Z,13Z,15E,19Z)-2OH(7S, 17S)/16:1(9Z)); PC(22:6(5Z,8E,10Z,13Z,15E,19Z)-2OH(7S, 17S)/17:0); PC(22:6(5Z,8E,10Z,13Z,15E,19Z)-2OH(7S, 17S)/18:0); PC(22:6(5Z,8E,10Z,13Z,15E,19Z)-2OH(7S, 17S)/18:1(11Z)); PC(22:6(5Z,8E,10Z,13Z,15E,19Z)-2OH(7S, 17S)/18:1(9Z)); PC(22:6(5Z,8E,10Z,13Z,15E,19Z)-2OH(7S, 17S)/18:2(9Z,12Z)); PC(22:6(5Z,8E,10Z,13Z,15E,19Z)-2OH(7S, 17S)/18:3(6Z,9Z,12Z)); PC(22:6(5Z,8E,10Z,13Z,15E,19Z)-2OH(7S, 17S)/18:3(9Z,12Z,15Z)); PC(22:6(5Z,8E,10Z,13Z,15E,19Z)-2OH(7S, 17S)/18:4(6Z,9Z,12Z,15Z)); PC(22:6(5Z,8E,10Z,13Z,15E,19Z)-2OH(7S, 17S)/20:0); PC(22:6(5Z,8E,10Z,13Z,15E,19Z)-2OH(7S, 17S)/20:1(11Z)); PC(22:6(5Z,8E,10Z,13Z,15E,19Z)-2OH(7S, 17S)/20:2(11Z,14Z))

Protein: Phospholipase D3 (gene PLD3, UniProt Q8IV08, HMDBP07291, locus 19q13.2); also called Choline phosphatase 3, HindIII K4L homolog, Hu-K4, PLD 3, Phosphatidylcholine-hydrolyzing phospholipase D3 (part 9 of 11)